Histidine metabolism in Staphylococcus aureus Bmb9393
Subsystem of 1321369.3 (emmamglass/PATHGENN), a genome-scale metabolic model of Staphylococcus aureus Bmb9393. It holds 15 reactions and 19 genes.
The model file names no subsystems; reactions are grouped by the subsystem or pathway that their identifiers have in BiGG, VMH, KEGG or MetaCyc, so a group may be only a fragment of its pathway.
The model names genes by KEGG entries, such as lhw:BSQ49_08450. These are probably homologs, not this organism's own genes.

1. Phosphoribosyladenosine Triphosphate:Pyrophosphate Phosphoribosyltransferase, EC 2.4.2.17
   PRPP + ATP → PPi + Phosphoribosyl-ATP + H+  (cytosol)
   Genes: lhw:BSQ49_08450 or sar:SAR2761

2. Phosphoribosyl-Atp Pyrophosphatase, EC 3.6.1.31
   H2O + Phosphoribosyl-ATP → Phosphoribosyl-AMP + PPi + 2 H+  (cytosol)
   Genes: sam:MW2591 or vff:VITFI_CDS0187

3. 1-(5-phospho-D-ribosyl)-AMP 1,6-hydrolase, EC 3.5.4.19
   H2O + Phosphoribosyl-AMP ⇌ phosphoribosylformiminoaicar-phosphate  (cytosol)
   Genes: sam:MW2591 or vff:VITFI_CDS0187

4. 1-(5-Phosphoribosyl)-5-[(5-Phosphoribosylamino)Methylideneamino]Imidazole-4-Carboxamide Ketol-Isomerase, EC 5.3.1.16
   phosphoribosylformiminoaicar-phosphate ⇌ phosphoribulosylformimino-AICAR-phosphate  (cytosol)
   Genes: sar:SAR2756

5. GLUTAMIDOTRANS-RXN, EC 2.4.2.-, 4.1.3.-, 4.3.2.10
   phosphoribulosylformimino-AICAR-phosphate + L-Glutamine → D-erythro-imidazol-glycerol-phosphate + L-Glutamate + H+ + AICAR  (cytosol)
   Genes: sar:SAR2755 or sar:SAR2757

6. 5-Amino-2-oxopentanoate:2-oxoglutarate aminotransferase, EC 2.6.1.9
   imidazole acetol-phosphate + L-Glutamate ⇌ 2-Oxoglutarate + L-histidinol-phosphate  (cytosol)
   Genes: suk:SAA6008_02736 or sau:SA0679

7. HISTIDPHOS-RXN, EC 3.1.3.15
   L-histidinol-phosphate + H2O → Phosphate + L-Histidinol  (cytosol)
   Genes: dms:E8L03_09040

8. Histidinol dehydrogenase, EC 1.1.1.23
   NAD + L-Histidinol ⇌ NADH + H+ + L-Histidinal  (cytosol)
   Genes: saur:SABB_02086

9. Histidinal dehydrogenase, EC 1.1.1.23
   L-Histidinal + H2O + NAD ⇌ NADH + 2 H+ + L-Histidine  (cytosol)
   Genes: saur:SABB_02086

10. L-Histidine Ammonia-Lyase (Urocanate-Forming), EC 4.3.1.3
   L-Histidine → Urocanate + NH3  (cytosol)
   Genes: sar:SAR0008

11. 4,5-Dihydro-4-oxo-5-imidazolepropanoate hydro-lyase, EC 4.2.1.49
   4-Imidazolone-5-propanoate ⇌ H2O + Urocanate  (cytosol)
   Genes: sau:SA2122

12. N-Formimino-L-glutamate formiminohydrolase, EC 3.5.3.8
   Formamide + L-Glutamate → N-Formimino-L-glutamate + H2O  (cytosol)
   Genes: suk:SAA6008_02371

13. D-erythro-1-(Imidazol-4-yl)glycerol 3-phosphate hydro-lyase, EC 4.2.1.19
   D-erythro-imidazol-glycerol-phosphate → H2O + imidazole acetol-phosphate  (cytosol)
   Genes: sar:SAR2758

14. Imidazole acetaldehyde:NAD+ oxidoreductase, EC 1.2.1.3
   Imidazole acetaldehyde + H2O + NAD ⇌ 4-Imidazoleacetate + NADH + 2 H+  (cytosol)
   Genes: sau:SA1924 or sar:SAR0169 or sam:MW1861

15. 4-imidazolone-5-propanoate amidohydrolase, EC 3.5.2.7
   H2O + 4-Imidazolone-5-propanoate → N-Formimino-L-glutamate  (cytosol)
   Genes: saur:SABB_01344